One subsystem of Path2Models BMID000000141132, a genome-scale metabolic model of Acidithiobacillus ferrivorans SS3: 5 reactions and 5 genes.
The model assigns no subsystems; reactions are grouped by the KEGG pathway of their KEGG reaction, so a group may be only a fragment of its pathway. Arrows are two-way because the pipeline did not curate directions.

reaction | equation | compartment | EC | gene rule | PMID
Palmitate:CoA ligase (AMP-forming) | diphosphate(3-) + AMP + palmitoyl-CoA <=> palmitate + CoA + ATP | intracellular | 6.2.1.12, 6.2.1.3 | Acife_2807 | -
(S)-Hydroxydecanoyl-CoA hydro-lyase | H2O + trans-dec-2-enoyl-CoA <=> (S)-3-hydroxydecanoyl-CoA | intracellular | 4.2.1.17, 4.2.1.74 | MetaCyc_GH39_1615_MONOMER | -
(S)-3-Hydroxybutanoyl-CoA hydro-lyase | H2O + crotonoyl-CoA(4-) <=> (S)-3-hydroxybutanoyl-CoA(4-) | intracellular | 4.2.1.-, 4.2.1.116, 4.2.1.17, 4.2.1.55 | MetaCyc_GH39_1615_MONOMER | -
primary_alcohol:NAD+ oxidoreductase | H(+) + NADH(2-) + aldehyde <=> NAD(+) + a primary alcohol | intracellular | 1.1.1.1, 1.1.1.71 | Acife_0708 or Acife_2295 | -
Aldehyde:NAD+ oxidoreductase | H2O + aldehyde + NAD(+) <=> 2 H(+) + NADH(2-) + fatty acid anion | intracellular | 1.2.1.3, 1.2.1.5 | MetaCyc_GH39_1698_MONOMER | -

Subsystem: Fatty acid degradation